A KEGG organism pathway
Organism: Clostridium beijerinckii NCIMB 14988 (Prokaryotes > Bacteria > Clostridia > Clostridium)
Projected from a reference pathway through KEGG orthologs, so not all of it need apply to this organism.

Interactions and regulation (reference wiring, genes placed by orthology)
* Key: -> activation, -| inhibition, => induced expression, =| repressed expression, --- binding, -+- dissociation, ..> indirect effect, -/- lost interaction, ... state change.
* LF65_00234 [ptsI] -> LF65_01345 [ptsH] (phosphorylation)
* LF65_01345 [ptsH] -> LF65_05433 [crr]/LF65_05635 [crr]; LF65_05060 [nagE]; the complex of LF65_05637 [malX] + LF65_05433 [crr]/LF65_05635 [crr]; LF65_02082 [scrA]/LF65_05437 [scrA]/LF65_05630 [scrA]; LF65_01652 [bglF]/LF65_03758 [bglF]/LF65_05387 [bglF]; the complex of LF65_00757 [ascF] + LF65_05433 [crr]/LF65_05635 [crr]; the complex of LF65_03216 [treB] + LF65_05433 [crr]/LF65_05635 [crr]; the complex of LF65_00785 [celB] + LF65_00784 [celA] group (LF65_00784 [celA], LF65_00833 [celA], LF65_01010 [celA], LF65_01588 [celA], LF65_02475 [celA], LF65_02818 [celA], LF65_04296 [celA], LF65_05066 [celA], LF65_05178 [celA], LF65_05182 [celA], LF65_05222 [celA]) + LF65_00438 [celC] group (LF65_00438 [celC], LF65_00783 [celC], LF65_01011 [celC], LF65_01589 [celC], LF65_02821 [celC], LF65_04295 [celC], LF65_05065 [celC], LF65_05179 [celC], LF65_05183 [celC], LF65_05223 [celC]); LF65_00284 [cmtB]/LF65_00282 [mtlA]; the complex of LF65_00774 [manZ] + LF65_01015 [manXa] group (LF65_01015 [manXa], LF65_02488 [manXa], LF65_02550 [manXa], LF65_03829 [manXa], LF65_04363 [manXa], LF65_05131 [manXa], LF65_05539 [manXa], LF65_00772 [manX], LF65_02000 [manX], LF65_04362 [manX], LF65_05538 [manX]); LF65_05130 [sorB]; LF65_02548 [agaF]; the complex of LF65_02545 [agaB] + LF65_02548 [agaF] + LF65_02547 [agaD] + LF65_02546 [agaC]; the complex of LF65_00372 [srlE] + LF65_00374 [srlB] + srlA; the complex of LF65_00260 [gatB] group (LF65_00260 [gatB], LF65_00604 [gatB], LF65_03030 [gatB], LF65_05290 [gatB]) + LF65_00259 [gatA] group (LF65_00259 [gatA], LF65_00603 [gatA], LF65_03031 [gatA], LF65_05291 [gatA]); the complex of LF65_03853 [ulaA] + LF65_02734 [ulaC] + LF65_02735 [ulaB]; LF65_02484 [dgaC]; the complex of LF65_01016 [gfrB] + LF65_05514 [gfrA] (phosphorylation)
* LF65_05433 [crr]/LF65_05635 [crr] is linked to D-Glucose 6-phosphate (relation type not given)
* The complex of LF65_00774 [manZ] + LF65_01015 [manXa] group is linked to D-Mannose 6-phosphate (relation type not given)
* LF65_05060 [nagE] is linked to N-Acetyl-D-glucosamine 6-phosphate (relation type not given)
* The complex of LF65_05637 [malX] + LF65_05433 [crr]/LF65_05635 [crr] is linked to Maltose 6'-phosphate/D-Glucose 6-phosphate (relation type not given)
* The complex of LF65_01016 [gfrB] + LF65_05514 [gfrA] is linked to Fructoselysine 6-phosphate/Glucoselysine-6-phosphate (relation type not given)
* LF65_05130 [sorB] is linked to Sorbose 1-phosphate (relation type not given)
* LF65_01652 [bglF]/LF65_03758 [bglF]/LF65_05387 [bglF] is linked to Arbutin 6-phosphate/Salicin 6-phosphate (relation type not given)
* LF65_02082 [scrA]/LF65_05437 [scrA]/LF65_05630 [scrA] is linked to Sucrose 6-phosphate (relation type not given)
* The complex of LF65_00757 [ascF] + LF65_05433 [crr]/LF65_05635 [crr] is linked to Arbutin 6-phosphate/Salicin 6-phosphate/6-Phospho-beta-D-glucosyl-(1,4)-D-glucose (relation type not given)
* The complex of LF65_02545 [agaB] + LF65_02548 [agaF] + LF65_02547 [agaD] + LF65_02546 [agaC] is linked to D-Galactosamine 6-phosphate (relation type not given)
* LF65_02548 [agaF] is linked to N-Acetyl-D-galactosamine 6-phosphate (relation type not given)
* LF65_05433 [crr]/LF65_05635 [crr] is linked to N-Acetylmuramic acid 6-phosphate (relation type not given)
* The complex of LF65_03216 [treB] + LF65_05433 [crr]/LF65_05635 [crr] is linked to alpha,alpha'-Trehalose 6-phosphate (relation type not given)
* LF65_02484 [dgaC] is linked to D-Glucosaminate-6-phosphate (relation type not given)
* The complex of LF65_00260 [gatB] group + LF65_00259 [gatA] group is linked to Galactitol 1-phosphate (relation type not given)
* The complex of LF65_00372 [srlE] + LF65_00374 [srlB] + srlA is linked to Sorbitol 6-phosphate (relation type not given)
* LF65_00284 [cmtB]/LF65_00282 [mtlA] is linked to D-Mannitol 1-phosphate (relation type not given)
* The complex of LF65_03853 [ulaA] + LF65_02734 [ulaC] + LF65_02735 [ulaB] is linked to L-Ascorbate 6-phosphate (relation type not given)
* The complex of LF65_00785 [celB] + LF65_00784 [celA] group + LF65_00438 [celC] group is linked to N,N'-Diacetylchitobiose 6'-phosphate/6-Phospho-beta-D-glucosyl-(1,4)-D-glucose (relation type not given)
* LF65_01345 [ptsH] -> LF65_02004 [fruA]/LF65_02777 [fruA]/LF65_02776 [fruAb] (phosphorylation)
* D-Glucose is linked to LF65_05433 [crr]/LF65_05635 [crr] (relation type not given)
* D-Mannose is linked to the complex of LF65_00774 [manZ] + LF65_01015 [manXa] group (relation type not given)
* LF65_02003 [fruK] is linked to beta-D-Fructose 1,6-bisphosphate (relation type not given)
* N-Acetyl-D-glucosamine is linked to LF65_05060 [nagE] (relation type not given)
* Maltose/D-Glucose is linked to the complex of LF65_05637 [malX] + LF65_05433 [crr]/LF65_05635 [crr] (relation type not given)
* Sorbose is linked to LF65_05130 [sorB] (relation type not given)
* Fructoselysine/Glucoselysine is linked to the complex of LF65_01016 [gfrB] + LF65_05514 [gfrA] (relation type not given)
* Sucrose is linked to LF65_02082 [scrA]/LF65_05437 [scrA]/LF65_05630 [scrA] (relation type not given)
* Arbutin/Salicin is linked to LF65_01652 [bglF]/LF65_03758 [bglF]/LF65_05387 [bglF] (relation type not given)
* Arbutin/Salicin/Cellobiose is linked to the complex of LF65_00757 [ascF] + LF65_05433 [crr]/LF65_05635 [crr] (relation type not given)
* N-Acetyl-D-galactosamine is linked to LF65_02548 [agaF] (relation type not given)
* D-Galactosamine is linked to the complex of LF65_02545 [agaB] + LF65_02548 [agaF] + LF65_02547 [agaD] + LF65_02546 [agaC] (relation type not given)
* alpha,alpha-Trehalose is linked to the complex of LF65_03216 [treB] + LF65_05433 [crr]/LF65_05635 [crr] (relation type not given)
* N-Acetylmuramate is linked to LF65_05433 [crr]/LF65_05635 [crr] (relation type not given)
* D-Sorbitol is linked to the complex of LF65_00372 [srlE] + LF65_00374 [srlB] + srlA (relation type not given)
* Galactitol is linked to the complex of LF65_00260 [gatB] group + LF65_00259 [gatA] group (relation type not given)
* 2-Amino-2-deoxy-D-gluconate is linked to LF65_02484 [dgaC] (relation type not given)
* Mannitol is linked to LF65_00284 [cmtB]/LF65_00282 [mtlA] (relation type not given)
* Ascorbate is linked to the complex of LF65_03853 [ulaA] + LF65_02734 [ulaC] + LF65_02735 [ulaB] (relation type not given)
* Cellobiose/Chitobiose is linked to the complex of LF65_00785 [celB] + LF65_00784 [celA] group + LF65_00438 [celC] group (relation type not given)

Genes
* LF65_02003: 1-phosphofructokinase [K00882; EC 2.7.1.56]
* LF65_02548: N-acetylgalactosamine PTS system EIIA component [K02744; EC 2.7.1.-]
* LF65_05243: PTS alpha-glucoside transporter subunit IIBC [K02750; EC 2.7.1.208, 2.7.1.-]
* LF65_05355: PTS glucose transporter subunit IIBC [K02750; EC 2.7.1.208, 2.7.1.-]
* LF65_00757: beta-glucoside (arbutin/salicin/cellobiose) PTS system EIICB component [K02753; EC 2.7.1.-]
* LF65_01652: hypothetical protein [K02757; EC 2.7.1.-]
* LF65_03758: PTS beta-glucoside transporter subunit EIIBCA [K02757; EC 2.7.1.-]
* LF65_05387: PTS beta-glucoside transporter subunit EIIBCA [K02757; EC 2.7.1.-]
* LF65_00438: PTS cellobiose transporter subunit IIA [K02759; EC 2.7.1.196, 2.7.1.205]
* LF65_00783: PTS cellobiose transporter subunit IIA [K02759; EC 2.7.1.196, 2.7.1.205]
* LF65_01011: PTS cellobiose transporter subunit IIA [K02759; EC 2.7.1.196, 2.7.1.205]
* LF65_01589: PTS sorbose transporter subunit IIC [K02759; EC 2.7.1.196, 2.7.1.205]
* LF65_02821: PTS mannose transporter subunit IIA [K02759; EC 2.7.1.196, 2.7.1.205]
* LF65_04295: PTS dihydroxyacetone transporter [K02759; EC 2.7.1.196, 2.7.1.205]
* LF65_05065: PTS cellobiose transporter subunit IIA [K02759; EC 2.7.1.196, 2.7.1.205]
* LF65_05179: PTS sorbose transporter subunit IIC [K02759; EC 2.7.1.196, 2.7.1.205]
* LF65_05183: PTS sorbose transporter subunit IIC [K02759; EC 2.7.1.196, 2.7.1.205]
* LF65_05223: PTS sorbose transporter subunit IIC [K02759; EC 2.7.1.196, 2.7.1.205]
* LF65_00784: PTS sugar transporter subunit IIB [K02760; EC 2.7.1.196, 2.7.1.205]
* LF65_00833: PTS sugar transporter subunit IIB [K02760; EC 2.7.1.196, 2.7.1.205]
* LF65_01010: PTS sugar transporter subunit IIB [K02760; EC 2.7.1.196, 2.7.1.205]
* LF65_01588: PTS sugar transporter subunit IIB [K02760; EC 2.7.1.196, 2.7.1.205]
* LF65_02475: PTS sugar transporter subunit IIB [K02760; EC 2.7.1.196, 2.7.1.205]
* LF65_02818: PTS sugar transporter subunit IIB [K02760; EC 2.7.1.196, 2.7.1.205]
* LF65_04296: PTS sugar transporter subunit IIB [K02760; EC 2.7.1.196, 2.7.1.205]
* LF65_05066: PTS sugar transporter subunit IIB [K02760; EC 2.7.1.196, 2.7.1.205]
* LF65_05178: PTS sugar transporter subunit IIB [K02760; EC 2.7.1.196, 2.7.1.205]
* LF65_05182: PTS sugar transporter subunit IIB [K02760; EC 2.7.1.196, 2.7.1.205]
* LF65_05222: PTS sugar transporter subunit IIB [K02760; EC 2.7.1.196, 2.7.1.205]
* LF65_00785: PTS cellbiose transporter subunit IIC [K02761]
* LF65_02776: PTS fructose transporter subunit IIB [K02769; EC 2.7.1.202]
* LF65_02004: PTS fructose transporter subunit IIC [K02770; EC 2.7.1.202]
* LF65_02777: PTS fructose transporter subunit IIC [K02770; EC 2.7.1.202]
* LF65_00259: PTS fructose transporter subunit IIA [K02773; EC 2.7.1.200]
* LF65_00603: PTS fructose transporter subunit IIA [K02773; EC 2.7.1.200]
* LF65_03031: PTS galactitol transporter subunit IIA [K02773; EC 2.7.1.200]
* LF65_05291: hypothetical protein [K02773; EC 2.7.1.200]
* LF65_00260: PTS galactitol transporter subunit IIB [K02774; EC 2.7.1.200]
* LF65_00604: PTS fructose transporter subunit IIB [K02774; EC 2.7.1.200]
* LF65_03030: PTS galactitol transporter subunit IIB [K02774; EC 2.7.1.200]
* LF65_05290: PTS galactitol transporter subunit IIB [K02774; EC 2.7.1.200]
* LF65_05433: PTS glucose transporter subunit IIA [K02777; EC 2.7.1.-]
* LF65_05635: PTS sugar transporter subunit IIA [K02777; EC 2.7.1.-]
* LF65_00374: PTS sorbitol transporter subunit IIA [K02781; EC 2.7.1.198]
* LF65_00372: PTS sorbitol transporter subunit IIB [K02782; EC 2.7.1.198]
* srlA (LF65_00371): glucitol/sorbitol PTS system EIIC component [K02783]
* LF65_01345: phosphocarrier protein HPr [K02784]
* LF65_05637: PTS glucose transporter subunit IIBC [K02791; EC 2.7.1.199, 2.7.1.208]
* LF65_01015: PTS mannose transporter subunit IIA [K02793; EC 2.7.1.191]
* LF65_02488: PTS fructose transporter subunit IIA [K02793; EC 2.7.1.191]
* LF65_02550: PTS system fructose subfamily transporter subunit IIA [K02793; EC 2.7.1.191]
* LF65_03829: PTS mannose transporter subunit IID [K02793; EC 2.7.1.191]
* LF65_04363: PTS mannose transporter subunit IID [K02793; EC 2.7.1.191]
* LF65_05131: PTS mannose transporter subunit IIAB [K02793; EC 2.7.1.191]
* LF65_05539: PTS mannose transporter subunit IID [K02793; EC 2.7.1.191]
* LF65_00772: PTS mannose transporter subunit EIIAB [K02794; EC 2.7.1.191]
* LF65_02000: PTS fructose transporter subunit IIB [K02794; EC 2.7.1.191]
* LF65_04362: PTS fructose transporter subunit IIB [K02794; EC 2.7.1.191]
* LF65_05538: PTS fructose transporter subunit IIB [K02794; EC 2.7.1.191]
* LF65_00774: PTS mannose family transporter subunit IID [K02796]
* LF65_00284: PTS mannitol transporter subunit IIA [K02798; EC 2.7.1.197]
* LF65_00282: PTS mannitol transporter subunit IIBC [K02800; EC 2.7.1.197]
* LF65_05060: PTS glucose transporter subunit IIBC [K02804; EC 2.7.1.193]
* LF65_02082: PTS sugar transporter subunit IIC [K02810; EC 2.7.1.211]
* LF65_05437: PTS sucrose transporter subunit IIABC [K02810; EC 2.7.1.211]
* LF65_05630: PTS sugar transporter subunit IIA [K02810; EC 2.7.1.211]
* LF65_05130: PTS mannose transporter subunit IID [K02813; EC 2.7.1.206]
* LF65_03216: PTS maltose transporter subunit IIBC [K02819; EC 2.7.1.201]
* LF65_02734: PTS maltose transporter subunit IIBC [K02821; EC 2.7.1.194]
* LF65_02735: PTS maltose transporter subunit IIBC [K02822; EC 2.7.1.194]
* LF65_03853: hypothetical protein [K03475]
* LF65_00234: phosphoenolpyruvate--protein phosphotransferase [K08483; EC 2.7.3.9]
* LF65_02545: galactosamine PTS system EIIB component [K10984; EC 2.7.1.-]
* LF65_02546: galactosamine PTS system EIIC component [K10985]
* LF65_02547: galactosamine PTS system EIID component [K10986]
* LF65_02484: D-glucosaminate PTS system EIIC component [K17466]
* LF65_05514: fructoselysine/glucoselysine PTS system EIIA component [K19506; EC 2.7.1.-]
* LF65_01016: fructoselysine/glucoselysine PTS system EIIB component [K19507; EC 2.7.1.-]

Name of this pathway: Phosphotransferase system (PTS) - Clostridium beijerinckii NCIMB 14988
KEGG pathway cbei02060
Class: Environmental Information Processing > Membrane transport
